A KEGG organism pathway
Organism: Homalodisca vitripennis (glassy-winged sharpshooter) (Eukaryotes > Animals > Insects > other Insecta)
Derived from the reference map by orthology, which does not show that the pathway is active here.

[Reactions]
  epsilon-Caprolactone => 6-Hydroxyhexanoic acid. epsilon-Caprolactone + H2O <=> 6-Hydroxyhexanoic acid (R03751, EC 3.1.1.17). Catalysed by gluconolactonase: 124355409, 124355411, 124359210, 124360563, 124374096.
  6-Hydroxyhexanoic acid => Adipate semialdehyde. 6-Hydroxyhexanoic acid + NADP+ <=> Adipate semialdehyde + NADPH + H+ (R05231, EC 1.1.1.2). Catalysed by alcohol dehydrogenase (NADP+): 124353621, 124353622, 124353924, 124354238, 124354461, 124357499, 124357904, 124358352, 124358521, 124358727, 124360758, 124360759, 124360761, 124360765, 124362074, 124362075, 124362076, 124362077, 124362440, 124363637, 124363937, 124363939, 124363940, 124364710, 124364711, 124364713, 124364714, 124364715, 124366059, 124368638, 124368999, 124370043, 124373433, 124373607, 124375085.
  1-Hydroxymethylnaphthalene => 1-Naphthaldehyde. 1-Hydroxymethylnaphthalene + NAD+ <=> 1-Naphthaldehyde + NADH + H+ (R06917, EC 1.1.1.1). Catalysed by S-(hydroxymethyl)glutathione dehydrogenase / alcohol dehydrogenase: 124359338, 124359339.
  (2-Naphthyl)methanol => 2-Naphthaldehyde. (2-Naphthyl)methanol + NAD+ <=> 2-Naphthaldehyde + NADH + H+ (R06927, EC 1.1.1.1). Catalysed by S-(hydroxymethyl)glutathione dehydrogenase / alcohol dehydrogenase: 124359338, 124359339.

Name of this pathway: Degradation of aromatic compounds - Homalodisca vitripennis (glassy-winged sharpshooter)
KEGG pathway hvi01220
Class: Pathway map
